One subsystem of 699035.5.PATRIC.KEGGprot.bhi (csbl/cdifficile_diet_interactions), a genome-scale metabolic model of an organism or community that the file does not name: 4 reactions and 4 genes.
The model file names no subsystems; reactions are grouped by the subsystem or pathway that their identifiers have in BiGG, VMH, KEGG or MetaCyc, so a group may be only a fragment of its pathway.
Identifiers like cdc:CD196_2518 are KEGG genes, often of other species, which seem to stand in for this genome's matching genes.

1. Butanoyl-CoA:acetoacetate CoA-transferase, EC 2.8.3.9
   Acetoacetate + Butyryl-CoA <-> Acetoacetyl-CoA + Butyrate  (cytosol)
   Genes: cdc:CD196_2518 or cdf:CD630_26780

2. L-Lysine 2,3-aminomutase, EC 5.4.3.2
   L-Lysine <-> L-beta-Lysine  (cytosol)
   Genes: tli:Tlie_1391

3. 2,5-Diaminohexanoate:NAD+ oxidoreductase (deaminating), EC 1.4.1.12
   2,5-Diaminohexanoate + H2O + NAD <-> 2-Amino-5-oxohexanoate + NADH + NH3 + H+  (cytosol)
   Genes: cdf:CD630_04420

4. 2,5-Diaminohexanoate:NADP+ oxidoreductase (deaminating), EC 1.4.1.12
   H2O + NADP + 2,5-Diaminohexanoate <-> NADPH + NH3 + H+ + 2-Amino-5-oxohexanoate  (cytosol)
   Genes: cdf:CD630_04420

Subsystem: Lysine degradation